One subsystem of KBase model GCF_001275345.1, a genome-scale metabolic model of Kocuria palustris: 9 reactions and 9 genes.
The model file names no subsystems; reactions are grouped by the subsystem or pathway that their identifiers have in BiGG, VMH, KEGG or MetaCyc, so a group may be only a fragment of its pathway.

reaction | equation | compartment | EC | gene rule | PMID
propanoyl-CoA:oxaloacetate C-propanoyltransferase (thioester-hydrolysing, 1-carboxyethyl-forming) | CoA + H+ + 2-Methylcitrate <-> H2O + Oxaloacetate + Propionyl-CoA | cytosol | 2.3.3.5, 4.1.3.31 | KPaMU14_RS07695 | -
propanoyl-CoA:phosphate propanoyltransferase | Phosphate + Propionyl-CoA <-> CoA + Propionyl phosphate | cytosol | 2.3.1.-, 2.3.1.222, 2.3.1.8 | KPaMU14_RS11650 | -
ATP:propanoate phosphotransferase | ATP + Propionate <-> ADP + Propionyl phosphate | cytosol | 2.7.2.1, 2.7.2.15 | KPaMU14_RS11655 | -
Propanoate:CoA ligase (ADP-forming) | ATP + CoA + Propionate <-> ADP + Phosphate + Propionyl-CoA | cytosol | 6.2.1.13 | KPaMU14_RS10465 and KPaMU14_RS01955 and KPaMU14_RS07675 | -
(2S,3R)-3-hydroxybutane-1,2,3-tricarboxylate pyruvate-lyase (succinate-forming) | Methylisocitrate <-> Pyruvate + Succinate | cytosol | 4.1.3.30 | KPaMU14_RS07690 | -
ATP:propanoate adenylyltransferase | PPi + Propionyladenylate -> ATP + Propionate | cytosol | 6.2.1.1, 6.2.1.17 | KPaMU14_RS01955 and KPaMU14_RS10465 and KPaMU14_RS07675 | -
Propionyladenylate:CoA propionyltransferase | CoA + Propionyladenylate -> AMP + H+ + Propionyl-CoA | cytosol | 6.2.1.1, 6.2.1.17 | KPaMU14_RS01955 and KPaMU14_RS10465 and KPaMU14_RS07675 | -
2-Hydroxybutane-1,2,3-tricarboxylate hydro-lyase | 2-Methylcitrate <-> H2O + cis-2-Methylaconitate | cytosol | 4.2.1.79 | KPaMU14_RS07685 | -
(2S,3R)-3-Hydroxybutane-1,2,3-tricarboxylate hydro-lyase | Methylisocitrate <-> H2O + cis-2-Methylaconitate | cytosol | 4.2.1.99 | KPaMU14_RS06915 | -

Subsystem: Propanoate metabolism